glycine betaine degradation I in an organism or community that the file does not name
Subsystem of GCA_025148125.1 (dienerlab/2026_strain_course), a genome-scale metabolic model of an organism or community that the file does not name. It holds 6 reactions and 2 genes.

1. 2-iminopropanoate deaminase (rxn44493_c0), EC 3.5.99.10
   H2O + 2-iminiopropanoate → Pyruvate + NH3  (cytosol)

2. L-serine ammonia-lyase (rxn00165_c0), EC 4.3.1.19
   L-Serine → Pyruvate + NH3  (cytosol)
   Genes: CP102267_1_3128

3. L-Serine hydro-lyase (deaminating) (rxn00426_c0), EC 4.3.1.17
   L-Serine ⇌ H2O + Dehydroalanine  (cytosol)
   Genes: CP102267_1_3128

4. 2-Aminoacrylate aminohydrolase (rxn14245_c0), EC 4.3.1.17
   H2O + Dehydroalanine → Pyruvate + NH3  (cytosol)
   Genes: CP102267_1_3128

5. 5,10-Methylenetetrahydrofolate:glycine hydroxymethyltransferase (rxn00692_c0), EC 2.1.2.1
   H2O + Glycine + 5-10-Methylenetetrahydrofolate ⇌ L-Serine + Tetrahydrofolate  (cytosol)
   Genes: CP102267_1_958

6. 5,10-methylenetetrahydromethanopterin:glycine hydroxymethyltransferase (rxn15964_c0), EC 2.1.2.1
   L-Serine + H4MPT → H2O + Glycine + 5,10-Methylenetetrahydromethanopterin  (cytosol)
   Genes: CP102267_1_958 Closed in the default model.

Genes: CP102267_1_3128, CP102267_1_958